AGORA2 Enterococcus faecalis YI6 1: genome-scale metabolic model of Enterococcus faecalis YI6 1 (version 2.01)
AGORA2 reconstructs the metabolism of human-associated microbes: drafts from KBase/ModelSEED refined with the DEMETER pipeline (Heinken et al. 2023, PMID 36658342).

The model has 1230 reactions, 1065 metabolites and 800 genes. Metabolites by compartment: cytosol 900, extracellular space 165.

Subsystems (reactions, genes):
- Exchange/demand reaction: 180, 122
- Transport, extracellular: 176, 192
- Glycerophospholipid metabolism: 156, 22
- Fatty acid synthesis: 109, 6
- Nucleotide interconversion: 65, 34
- Cell wall biosynthesis: 64, 30
- Glycolysis/gluconeogenesis: 30, 36
- Ubiquinone and other terpenoid-quinone biosynthesis: 24, 11
- Pentose phosphate pathway: 24, 18
- Folate metabolism: 22, 15
- Pyrimidine synthesis: 22, 15
- Peptide metabolism: 18, 2
- Pyruvate metabolism: 17, 22
- Arginine and proline metabolism: 15, 20
- Valine, leucine, and isoleucine metabolism: 14, 7
- Aminosugar metabolism: 12, 15
- Methionine and cysteine metabolism: 12, 18
- Glycine, serine, alanine, and threonine metabolism: 12, 10
- Terpenoid backbone biosynthesis: 12, 5
- Purine catabolism: 11, 11
- Vitamin B12 metabolism: 11, 1
- CoA synthesis: 11, 12
- Purine synthesis: 11, 13
- Reactions with no subsystem: 11, 10
- Phenylalanine metabolism: 11, 15
- Pyrimidine catabolism: 11, 11
- Fructose and mannose metabolism: 11, 9
- Starch and sucrose metabolism: 10, 11
- NAD metabolism: 10, 8
- Thiamine metabolism: 9, 10
- Lysine metabolism: 7, 6
- Pentose and glucuronate interconversions: 7, 11
- Glutamate metabolism: 7, 8
- Heme synthesis: 7, 1
- Galactose metabolism: 7, 11
- Alanine and aspartate metabolism: 6, 7
- Drug metabolism: 6, 7
- Tyrosine metabolism: 5, 7
- Squalene and cholesterol synthesis: 5, 5
- Vitamin B2 metabolism: 5, 6
- Propanoate metabolism: 4, 4
- Nucleotide salvage pathway: 4, 4
- Glutathione metabolism: 4, 4
- Citric acid cycle: 4, 6
- Cholesterol metabolism: 4, 5
- Urea cycle: 4, 2
- Vitamin B6 metabolism: 3, 4
- Fatty acid oxidation: 3, 5
- Butanoate metabolism: 3, 2
- Plant polysaccharide degradation: 3, 0
- Inositol phosphate metabolism: 3, 1
- Glyoxylate and dicarboxylate metabolism: 3, 2
- ROS detoxification: 3, 3
- Nucleotide sugar metabolism: 2, 2
- tRNA Charging: 2, 1
- Selenoamino acid metabolism: 2, 2
- Unassigned: 2, 5
- Benzoate degradation: 1, 1
- Aminobenzoate degradation: 1, 1
- Ascorbate and aldarate metabolism: 1, 1
- Beta-alanine metabolism: 1, 1
- Biotin metabolism: 1, 3
- Heparan sulfate degradation: 1, 2
- Tetrahydrobiopterin metabolism: 1, 1
- Miscellaneous: 1, 0
- Biosynthesis of siderophore group nonribosomal peptides: 1, 1
- Oxidative phosphorylation: 1, 1
- Lipoate metabolism: 1, 2
- Lipopolysaccharide biosynthesis: 1, 1
- Others: 1, 1
- Sulfur metabolism: 1, 2